Cardiolipin Biosynthesis CL(20:2(11Z,14Z)/16:0/20:5(5Z,8Z,11Z,14Z,17Z)/20:4(5Z,8Z,11Z,14Z)) (SMP0661292)

Organism: Rattus norvegicus
Category: Metabolite Pathway / Metabolic

Summary:
Cardiolipin (CL) is an important component of the inner mitochondrial membrane where it constitutes about 20% of the total lipid composition. It is essential for the optimal function of numerous enzymes that are involved in mitochondrial energy metabolism (Wikipedia). Cardiolipin biosynthesis occurs mainly in the mitochondria, but there also exists an alternative synthesis route for CDP-diacylglycerol that takes place in the endoplasmic reticulum. This second route may supplement this pathway. All membrane-localized enzymes are coloured dark green in the image. First, dihydroxyacetone phosphate (or glycerone phosphate) from glycolysis is used by the cytosolic enzyme glycerol-3-phosphate dehydrogenase [NAD(+)] to synthesize sn-glycerol 3-phosphate. Second, the mitochondrial outer membrane enzyme glycerol-3-phosphate acyltransferase esterifies an acyl-group to the sn-1 position of sn-glycerol 3-phosphate to form 1-acyl-sn-glycerol 3-phosphate (lysophosphatidic acid or LPA). Third, the enzyme 1-acyl-sn-glycerol-3-phosphate acyltransferase converts LPA into phosphatidic acid (PA or 1,2-diacyl-sn-glycerol 3-phosphate) by esterifying an acyl-group to the sn-2 position of the glycerol backbone. PA is then transferred to the inner mitochondrial membrane to continue cardiolipin synthesis. Fourth, magnesium-dependent phosphatidate cytidylyltransferase catalyzes the conversion of PA into CDP-diacylglycerol. Fifth, CDP-diacylglycerol--glycerol-3-phosphate 3-phosphatidyltransferase synthesizes phosphatidylglycerophosphate (PGP). Sixth, phosphatidylglycerophosphatase and protein-tyrosine phosphatase dephosphorylates PGP to form phosphatidylglycerol (PG). Last, cardiolipin synthase catalyzes the synthesis of cardiolipin by transferring a phosphatidyl group from a second CDP-diacylglycerol to PG. It requires a divalent metal cation cofactor.

References:
PMID 15057822, PMID 22673903, PMID 15489334, PMID 15632090